guanine and guanosine salvage in an organism or community that the file does not name
Subsystem of SGB_006 (petemeng/metagenomics-best-practices), a genome-scale metabolic model of an organism or community that the file does not name. It holds 18 reactions and 7 genes.

reaction | equation | compartment | EC | gene rule | PMID
Adenosine:phosphate alpha-D-ribosyltransferase | Phosphate + Adenosine <-> Adenine + Ribose 1-phosphate | cytosol | 2.4.2.1 | SGB_006__k141_15312_1 or SGB_006__k141_18186_2 or SGB_006__k141_27611_4 or SGB_006__k141_57119_2 | -
AMP:diphosphate phospho-D-ribosyltransferase | Adenine + PRPP -> PPi + H+ + AMP | cytosol | 2.4.2.7 | SGB_006__k141_15326_3 or SGB_006__k141_3743_4 | -
Deoxyadenosine:orthophosphate ribosyltransferase | Phosphate + Deoxyadenosine <-> Adenine + deoxyribose-1-phosphate | cytosol | 2.4.2.1 | SGB_006__k141_15312_1 or SGB_006__k141_18186_2 or SGB_006__k141_27611_4 or SGB_006__k141_57119_2 | -
Deoxyguanosine:orthophosphate ribosyltransferase | Phosphate + Deoxyguanosine <-> Guanine + deoxyribose-1-phosphate | cytosol | 2.4.2.2, 2.4.2.4 | SGB_006__k141_15312_1 or SGB_006__k141_18186_2 or SGB_006__k141_27611_4 or SGB_006__k141_27611_6 or SGB_006__k141_57119_2 | -
GMP:diphosphate 5-phospho-alpha-D-ribosyltransferase | PRPP + Guanine -> PPi + H+ + GMP | cytosol | 2.4.2.7 | SGB_006__k141_15326_3 or SGB_006__k141_3743_4 | -
guanosine:phosphate alpha-D-ribosyltransferase | Phosphate + Guanosine <-> Ribose 1-phosphate + Guanine | cytosol | 2.4.2.1 | SGB_006__k141_15312_1 or SGB_006__k141_18186_2 or SGB_006__k141_27611_4 or SGB_006__k141_57119_2 | -
inosine:phosphate alpha-D-ribosyltransferase | Phosphate + Inosine <-> Ribose 1-phosphate + HYXN | cytosol | 2.4.2.1 | SGB_006__k141_15312_1 or SGB_006__k141_18186_2 or SGB_006__k141_27611_4 or SGB_006__k141_57119_2 | -
IMP:diphosphate phospho-D-ribosyltransferase | PRPP + HYXN -> PPi + H+ + IMP | cytosol | 2.4.2.8 | SGB_006__k141_15326_3 | -
Deoxyinosine:orthophosphate ribosyltransferase | Phosphate + Deoxyinosine <-> HYXN + deoxyribose-1-phosphate | cytosol | 2.4.2.2, 2.4.2.4 | SGB_006__k141_15312_1 or SGB_006__k141_18186_2 or SGB_006__k141_27611_4 or SGB_006__k141_27611_6 or SGB_006__k141_57119_2 | -
deoxyuridine:orthophosphate 2-deoxy-D-ribosyltransferase | Phosphate + Deoxyuridine <-> Uracil + deoxyribose-1-phosphate | cytosol | 2.4.2.2, 2.4.2.4 | SGB_006__k141_15312_1 or SGB_006__k141_18186_2 or SGB_006__k141_27611_4 or SGB_006__k141_27611_6 or SGB_006__k141_57119_2 | -
purine-nucleoside:phosphate ribosyltransferase | Phosphate + Nebularine <-> Ribose 1-phosphate + Purine | cytosol | 2.4.2.1 | SGB_006__k141_15312_1 or SGB_006__k141_18186_2 or SGB_006__k141_27611_4 or SGB_006__k141_57119_2 | -
N-Ribosylnicotinamide:orthophosphate ribosyltransferase | Phosphate + N-Ribosylnicotinamide -> H+ + Ribose 1-phosphate + Nicotinamide | cytosol | 2.4.2.1 | SGB_006__k141_15312_1 or SGB_006__k141_18186_2 or SGB_006__k141_27611_4 or SGB_006__k141_57119_2 | -
Nicotinate D-ribonucleoside:orthophosphate ribosyltransferase | Phosphate + Nicotinate D-ribonucleoside -> H+ + Ribose 1-phosphate + Niacin | cytosol | 2.4.2.1 | SGB_006__k141_15312_1 or SGB_006__k141_18186_2 or SGB_006__k141_27611_4 or SGB_006__k141_57119_2 | -
Xanthosine:orthophosphate ribosyltransferase | Phosphate + Xanthosine -> Ribose 1-phosphate + XAN | cytosol | 2.4.2.1 | SGB_006__k141_15312_1 or SGB_006__k141_18186_2 or SGB_006__k141_27611_4 or SGB_006__k141_57119_2 | -
XMP:pyrophosphate phosphoribosyltransferase | PRPP + XAN -> PPi + H+ + XMP | cytosol | 2.4.2.8 | SGB_006__k141_15326_3 | -
6-thioinosine 5'-monophosphate:diphosphate phospho-D-ribosyltransferase | PRPP + Mercaptopurine <-> PPi + 6-Thioinosine 5'-monophosphate | cytosol | 2.4.2.8 | SGB_006__k141_15326_3 | -
6-methylthiopurine 5'-monophosphate ribonucleotide:diphosphate phospho-D-ribosyltransferase | PRPP + 6-Methylmercaptopurine -> PPi + 6-Methylthioinosine-5'-monophosphate | cytosol | 2.4.2.8 | SGB_006__k141_15326_3 | -
6-thioguanosine monophosphate:diphosphate phospho-D-ribosyltransferase | PRPP + Thioguanine <-> PPi + 6-Thioguanosine monophosphate | cytosol | 2.4.2.8 | SGB_006__k141_15326_3 | -

Genes: SGB_006__k141_15326_3, SGB_006__k141_3743_4, SGB_006__k141_15312_1, SGB_006__k141_18186_2, SGB_006__k141_27611_4, SGB_006__k141_57119_2, SGB_006__k141_27611_6